One subsystem of gapfilled_cpd15560_c0 (C-CoMP-STC/GEM-mit1002), a genome-scale metabolic model of an organism or community that the file does not name: 9 reactions and 9 genes.
The model file names no subsystems; reactions are grouped by the subsystem or pathway that their identifiers have in BiGG, VMH, KEGG or MetaCyc, so a group may be only a fragment of its pathway.

- NADP + 5-Methyltetrahydrofolate <-> NADPH + H+ + 5-10-Methylenetetrahydrofolate in the cytosol. 5-methyltetrahydrofolate:NADP+ oxidoreductase (EC 1.5.1.20), encoded by 3550.
- NADP + 5-10-Methylenetetrahydrofolate <-> NADPH + 5-10-Methenyltetrahydrofolate in the cytosol. 5,10-methylenetetrahydrofolate:NADP+ oxidoreductase (EC 1.5.1.5), encoded by 2671.
- H2O + 5-10-Methenyltetrahydrofolate <-> H+ + 10-Formyltetrahydrofolate in the cytosol. 5,10-Methenyltetrahydrofolate 5-hydrolase(decyclizing) (EC 3.5.4.9), encoded by 2671.
- 2 H+ + Tetrahydrofolate + N-Formyl-GAR <-> H2O + 5-10-Methenyltetrahydrofolate + GAR in the cytosol. rxn03005 (EC 2.1.2.2), encoded by 2135.
- H2O + 5-10-Methenyltetrahydrofolate <-> H+ + 5-Formyltetrahydrofolate in the cytosol. S-Aminomethyldihydrolipoylprotein:(6S)-tetrahydrofolate aminomethyltransferase (ammonia-forming) (EC 2.1.2.10), encoded by 536 or 2612.
- ATP + 5-Formyltetrahydrofolate -> ADP + Phosphate + 5-10-Methenyltetrahydrofolate in the cytosol. 5-Formyltetrahydrofolate cyclo-ligase (ADP-forming) (EC 6.3.3.2), encoded by 2888.
- NAD + 5-Methyltetrahydrofolate <-> NADH + H+ + 5-10-Methylenetetrahydrofolate in the cytosol. 5-methyltetrahydrofolate:NAD+ oxidoreductase (EC 1.5.1.20), no gene assigned.
- NADP + Tetrahydrofolate <-> NADPH + H+ + Dihydrofolate in the cytosol. 5,6,7,8-Tetrahydrofolate:NADP+ oxidoreductase (EC 1.5.1.3), encoded by 3637 or 1536 or 604.
- NADP + Dihydrofolate <-> NADPH + H+ + Folate in the cytosol. Dihydrofolate:NADP+ oxidoreductase (EC 1.5.1.3), encoded by 3637 or 1536 or 604.

Subsystem: One carbon pool by folate